One subsystem of MGYG000314960.gff (ParkinsonLab/ChickenGIT_modeling), a genome-scale metabolic model of an organism or community that the file does not name: 3 reactions and 2 genes.

1. 2-Phospho-D-glycerate 2,3-phosphomutase, EC 5.4.2.12
   2-Phospho-D-glycerate <=> 3-Phosphoglycerate  (cytosol)
   Genes: MGYG000314960_8_28175_26700

2. 5,10-Methylenetetrahydrofolate:glycine hydroxymethyltransferase, EC 2.1.2.1
   H2O + Glycine + 5-10-Methylenetetrahydrofolate <=> Tetrahydrofolate + L-Serine  (cytosol)
   Genes: MGYG000314960_38_6937_5735

3. 5,10-methylenetetrahydromethanopterin:glycine hydroxymethyltransferase, EC 2.1.2.1
   L-Serine + H4MPT => H2O + Glycine + 5,10-Methylenetetrahydromethanopterin  (cytosol)
   Genes: MGYG000314960_38_6937_5735 Closed in the default model.

Subsystem: photorespiration II